Path2Models BMID000000141566: Phenylalanine metabolism
Organism: Mycobacterium tuberculosis RGTB327
12 reactions and 34 genes.
The model assigns no subsystems; reactions are grouped by the KEGG pathway of their KEGG reaction, so a group may be only a fragment of its pathway. Arrows are two-way because the pipeline did not curate directions.

reaction | equation | compartment | EC | gene rule | PMID
MNXR3976_i: R02601 | H2O + 2-Hydroxy-2,4-pentadienoate <=> 4-hydroxy-2-oxopentanoate | intracellular | 4.2.1.-, 4.2.1.80 | MRGA327_21845 | -
MNXR2997_i: 4-hydroxy-2-oxopentanoate pyruvate-lyase (acetaldehyde-forming) | pyruvate + acetaldehyde <=> 4-hydroxy-2-oxopentanoate | intracellular | 4.1.3.39 | MRGA327_21385 or MRGA327_21835 | -
MNXR4149_i: Phenethylamine:oxygen oxidoreductase (deaminating) | H2O + dioxygen + phenylethylamine <=> NH4(+) + hydrogen peroxide + phenylacetaldehyde | intracellular | 1.4.3.21, 1.4.3.22, 1.4.3.4, 1.4.3.6 | MRGA327_19495 | -
MNXR706_i: 2-phenylacetamide amidohydrolase | H(+) + H2O + 2-phenylacetamide <=> H(+) + NH4(+) + phenylacetate | intracellular | 3.5.1.4 | MRGA327_07915 or MRGA327_19520 or MRGA327_20835 | -
MNXR7121_i: L-phenylalanine:NAD+ oxidoreductase (deaminating) | H2O + NAD(+) + L-phenylalanine <=> H(+) + NADH(2-) + NH4(+) + keto-phenylpyruvate | intracellular | 1.4.1.20, 1.4.1.9 | MRGA327_09945 or MRGA327_13770 or MRGA327_23240 | -
MNXR60328_i: (S)-3-hydroxyacyl-CoA:NAD+ oxidoreductase | H(+) + NADH(2-) + 3-oxoadipyl-CoA(5-) <=> 3-hydroxyadipyl-CoA + NAD(+) | intracellular | 1.1.1.157, 1.1.1.35 | MRGA327_02955 or MRGA327_10635 or MRGA327_05395 | -
MNXR60329_i: (3S)-3-hydroxyacyl-CoA hydro-lyase | H2O + 2,3-didehydroadipoyl-CoA <=> 3-hydroxyadipyl-CoA | intracellular | 4.2.1.17 | MRGA327_01405 or MRGA327_02885 or MRGA327_03960 or MRGA327_04225 or MRGA327_05670 or MRGA327_06095 or MRGA327_06690 or MRGA327_06695 or MRGA327_07145 or MRGA327_09220 or MRGA327_11920 or MRGA327_15330 or MRGA327_16445 or MRGA327_17340 or MRGA327_18670 or MRGA327_20825 or MRGA327_20830 or MRGA327_21730 or MRGA327_21925 or MRGA327_05395 | -
MNXR353_i: acetaldehyde:NAD+ oxidoreductase (CoA-acetylating) | H(+) + NADH(2-) + acetyl-CoA(4-) <=> CoA + acetaldehyde + NAD(+) | intracellular | 1.2.1.10 | MRGA327_21840 | -
MNXR10200_i: L-Phenylalanine:oxygen oxidoreductase (deaminating) | H2O + dioxygen + L-phenylalanine <=> NH4(+) + keto-phenylpyruvate + hydrogen peroxide | intracellular | 1.4.3.2 | MRGA327_09945 or MRGA327_13770 or MRGA327_23240 | -
MNXR32168_i: L-Phenylalanine:2-oxoglutarate aminotransferase | 2-oxoglutarate + L-phenylalanine <=> keto-phenylpyruvate + L-glutamate | intracellular | 2.6.1.1, 2.6.1.24, 2.6.1.42, 2.6.1.5, 2.6.1.57, 2.6.1.58, 2.6.1.60, 2.6.1.7, 2.6.1.9 | MRGA327_09945 or MRGA327_13770 or MRGA327_23240 | -
MNXR8072_i: L-phenylalanine:pyruvate aminotransferase | pyruvate + L-phenylalanine <=> keto-phenylpyruvate + L-alanine zwitterion | intracellular | 2.6.1.58 | MRGA327_09945 or MRGA327_13770 or MRGA327_23240 | -
MNXR59176_i: L-Phenylalanine:oxygen 2-oxidoreductase (decarboxylating) | dioxygen + L-phenylalanine <=> CO(2) + 2-phenylacetamide | intracellular | 1.11.1.21, 1.11.1.7 | MRGA327_11770 | -

Genes: MRGA327_21385, MRGA327_21835, MRGA327_21845, MRGA327_19495, MRGA327_09945, MRGA327_13770, MRGA327_23240, MRGA327_07915, MRGA327_19520, MRGA327_20835, MRGA327_11770, MRGA327_01405, MRGA327_02885, MRGA327_03960, MRGA327_04225, MRGA327_05670, MRGA327_06095, MRGA327_06690, MRGA327_06695, MRGA327_07145, MRGA327_09220, MRGA327_11920, MRGA327_15330, MRGA327_16445, MRGA327_17340, MRGA327_18670, MRGA327_20825, MRGA327_20830, MRGA327_21730, MRGA327_21925, MRGA327_05395, MRGA327_02955, MRGA327_10635, MRGA327_21840